Nitrotoluene degradation in Neisseria elongata
Subsystem of 495.31 (emmamglass/PATHGENN), a genome-scale metabolic model of Neisseria elongata. It holds 3 reactions and 3 genes.
The model file names no subsystems; reactions are grouped by the subsystem or pathway that their identifiers have in BiGG, VMH, KEGG or MetaCyc, so a group may be only a fragment of its pathway.
Identifiers like mpri:MP3633_0225 are KEGG genes, often of other species, which seem to stand in for this genome's matching genes.

1. rxn07804 (rxn07804_c), EC 1.-.-.-
   Trinitrotoluene + 2 NADPH + 2 H+ ⇌ 4-Hydroxylamino-2,6-dinitrotoluene + H2O + 2 NADP  (cytosol)
   Genes: mpri:MP3633_0225 or nel:NELON_00260 or dug:HH213_15390

2. rxn07807 (rxn07807_c), EC 1.-.-.-
   2 NADH + 2 H+ + Trinitrotoluene ⇌ H2O + 2 NAD + 4-Hydroxylamino-2,6-dinitrotoluene  (cytosol)
   Genes: mpri:MP3633_0225 or nel:NELON_00260 or dug:HH213_15390

3. rxn07832 (rxn07832_c), EC 1.-.-.-
   2 NADH + 2 H+ + Trinitrotoluene ⇌ 2-Hydroxylamino-4,6-dinitrotoluene + H2O + 2 NAD  (cytosol)
   Genes: mpri:MP3633_0225 or nel:NELON_00260 or dug:HH213_15390